Lactobacillus plantarum strain P22 (Tjmoutinho/Lactobacillus), a genome-scale metabolic model of Lactiplantibacillus plantarum: subsystems with one or two reactions
The model file names no subsystems; reactions are grouped by the subsystem or pathway that their identifiers have in BiGG, VMH, KEGG or MetaCyc, so a group may be only a fragment of its pathway.

- H2O + Isochorismate → Pyruvate + 2,3-Dihydroxy-2,3-dihydrobenzoate in the cytosol. Isochorismate pyruvate-hydrolase (EC 3.3.2.1), encoded by 1590_._325_._peg_._1187.
Subsystem: Biosynthesis of siderophore group nonribosomal peptides

- H2O + NAD + trans-2-Methyl-5-isopropylhexa-2,5-dienal ⇌ NADH + 2 H+ + trans-2-Methyl-5-isopropylhexa-2,5-dienoic acid in the cytosol. trans-2-Methyl-5-isopropylhexa-2,5-dienal dehydrogenase (EC 1.2.1.-), encoded by 1590_._325_._peg_._2929.
- H2O + NAD + cis-2-Methyl-5-isopropylhexa-2,5-dienal ⇌ NADH + 2 H+ + cis-2-Methyl-5-isopropylhexa-2,5-dienoic acid in the cytosol. cis-2-Methyl-5-isopropylhexa-2,5-dienal dehydrogenase (EC 1.2.1.-), encoded by 1590_._325_._peg_._2929.
Subsystem: Limonene and pinene degradation

- S-Ribosylhomocysteine → Homocysteine + 4-5-dihydroxy-2-3-pentanedione in the cytosol. S-ribosylhomocysteine lyase (EC 4.4.1.21), encoded by 1590_._325_._peg_._152.
Subsystem: S-adenosyl-L-methionine cycle I

- H2O + H+ + Guanosine ⇌ NH3 + Xanthosine in the cytosol. Guanosine aminohydrolase (EC 3.5.4.15), encoded by 1590_._325_._peg_._2916.
Subsystem: superpathway of purines degradation in plants

- Putrescine + Spermidine ⇌ 1,3-Propanediamine + Homospermidine in the cytosol. Spermidine:putrescine 4-aminobutyltransferase (propane-1,3-diamine-forming) (EC 2.5.1.44, 2.5.1.45), encoded by 1590_._325_._peg_._1109.
Subsystem: homospermidine biosynthesis

- H2O + PPi → 2 Phosphate + H+ in the cytosol. diphosphate phosphohydrolase (EC 3.6.1.1), encoded by 1590_._325_._peg_._2687.
Subsystem: (aminomethyl)phosphonate degradation

- 2 Putrescine ⇌ NH3 + Homospermidine in the cytosol. Putrescine:putrescine 4-aminobutyltransferase (ammonia-forming) (EC 2.5.1.44), encoded by 1590_._325_._peg_._1109.
Subsystem: Tropane, piperidine and pyridine alkaloid biosynthesis

- D-Mucic acid → H2O + 5-Dehydro-4-deoxy-D-glucarate in the cytosol. galactarate hydro-lyase (5-dehydro-4-deoxy-D-glucarate-forming) (EC 4.2.1.42), encoded by 1590_._325_._peg_._1894.
- Phosphate + H+ + GDP-L-galactose ⇌ GDP + L-Galactose 1-phosphate in the cytosol. rxn07493 (EC 2.7.7.-, 2.7.7.69), encoded by 1590_._325_._peg_._757.
Subsystem: Ascorbate and aldarate metabolism

- NAD + 2-Deoxy-D-gluconate ⇌ NADH + H+ + 3-Dehydro-2-deoxy-D-gluconate in the cytosol. 2-deoxy-D-gluconate 3-dehydrogenase (EC 1.1.1.125), encoded by 1590_._325_._peg_._665.
Subsystem: 2-deoxy-D-glucose 6-phosphate degradation

- H2O + Inositol 1-phosphate → Phosphate + L-Inositol in the cytosol. 1D-myo-Inositol 1-phosphate phosphohydrolase (EC 3.1.3.25), encoded by 1590_._325_._peg_._2172.
- H2O + Inositol 4-phosphate → Phosphate + L-Inositol in the cytosol. 1D-myo-Inositol 4-phosphate phosphohydrolase (EC 3.1.3.25), encoded by 1590_._325_._peg_._2172.
Subsystem: Inositol phosphate metabolism

- H2O + NAD + beta-Alanopine ⇌ NADH + Pyruvate + H+ + beta-Alanine in the cytosol. N-(D-1-carboxyethyl)-beta-alanine:NAD+ oxidoreductase (beta-alanine-forming) (EC 1.5.1.26), encoded by 1590_._325_._peg_._753.
Subsystem: pyruvate fermentation to opines

- H2O + 2 H+ + Citrulline ⇌ CO2 + NH3 + Ornithine in the cytosol. L-Citrulline N5-carbamoyldihydrolase (EC 3.5.1.20), encoded by 1590_._325_._peg_._1656 or 1590_._325_._peg_._2930 or 1590_._325_._peg_._561 or 1590_._325_._peg_._688.
Subsystem: L-proline biosynthesis II (from arginine)

- UDP-N-acetyl-D-mannosamine + Undecaprenyl diphospho N-acetyl-glucosamine ⇌ UDP + N-Acetyl-beta-D-mannosaminyl-1,4-N-acetyl-D- glucosaminyldiphosphoundecaprenol in the cytosol. UDP-N-acetyl-D-mannosamine:N-acetyl-beta-D-glucosaminyldiphosphoundecaprenol beta-1,4-N-acetylmannosaminyltransferase (EC 2.4.1.187), encoded by 1590_._325_._peg_._2813.
Subsystem: poly(ribitol phosphate) wall teichoic acid biosynthesis I (B. subtilis)

- 2 Sucrose ⇌ D-Glucose + 1F-beta-D-Fructosylsucrose in the cytosol. sucrose:sucrose 1'-beta-D-fructosyltransferase (EC 2.4.1.99), encoded by 1590_._325_._peg_._2812 or 1590_._325_._peg_._994.
Subsystem: fructan biosynthesis

- Glycerol [cytosol] ⇌ Glycerol [extracellular]. glycerol transport in/out via diffusion reversible, encoded by 1590_._325_._peg_._1479 or 1590_._325_._peg_._1566 or 1590_._325_._peg_._1620 or 1590_._325_._peg_._1907 or 1590_._325_._peg_._609.
Subsystem: glycerol degradation I

- ATP + Dephospho-CoA ⇌ Adenine + 2'-(5''-triphosphoribosyl)-3'-dephospho-CoA in the cytosol. ATP:3'-dephospho-CoA 5-triphosphoribosyltransferase (EC 2.4.2.52, 2.7.8.25), encoded by 1590_._325_._peg_._2106.
Subsystem: citrate lyase activation

- L-Arginine + Glyceraldehyde3-phosphate ⇌ Phosphate + H+ + L-N2-(2-Carboxyethyl)arginine in the cytosol. rxn03762 (EC 2.5.1.66), encoded by 1590_._325_._peg_._1378 or 1590_._325_._peg_._2118.
Subsystem: Clavulanic acid biosynthesis

- H2O + Acetyl-CoA + Acetoacetyl-CoA → CoA + H+ + HMG-CoA in the cytosol. acetyl-CoA:acetoacetyl-CoA C-acetyltransferase (thioester-hydrolysing, carboxymethyl-forming) (EC 2.3.3.10, 4.1.3.5), encoded by 1590_._325_._peg_._910.
Subsystem: Synthesis and degradation of ketone bodies

- 2 GSH + 15(S)-HPETE ⇌ H2O + Oxidized glutathione + 15(S)-HETE in the cytosol. Glutathione: 15-HPETE oxidoreductase (EC 1.11.1.9), encoded by 1590_._325_._peg_._1522.
- 2 GSH + 5(S)-HPETE ⇌ H2O + Oxidized glutathione + 5-HETE in the cytosol. Glutathione: 5-HPETE oxidoreductase (EC 1.11.1.9), encoded by 1590_._325_._peg_._1522.
Subsystem: Arachidonic acid metabolism

- CMP + 2 H+ + Plasmenylethanolamine ⇌ CDPethanolamine + 1-Alkenyl-2-acylglycerol in the cytosol. rxn07261 (EC 2.7.8.1), encoded by 1590_._325_._peg_._2219.
- CDPethanolamine + 1-Alkyl-2-acylglycerol ⇌ CMP + 2 H+ + 1-Alkyl-2-acylglycerophosphoethanolamine in the cytosol. CDPethanolamine:1-alkyl-2-acylglycerol ethanolaminephosphotransferase (EC 2.7.8.1), encoded by 1590_._325_._peg_._2219.
Subsystem: Ether lipid metabolism

- ATP + Lipoate ⇌ PPi + Lipoyl-AMP in the cytosol. ATP:lipoate adenylyltransferase (EC 2.7.7.63), encoded by 1590_._325_._peg_._1029 or 1590_._325_._peg_._1102.
Subsystem: Lipoic acid metabolism

- UDP-galactose + Undecaprenylphosphate ⇌ UMP + alpha-D-Galactosyl-diphosphoundecaprenol in the cytosol. UDP galactose:undecaprenyl-phosphate galactose phosphotransferase (EC 2.7.8.6), encoded by 1590_._325_._peg_._3196 or 1590_._325_._peg_._945.
Subsystem: succinoglycan biosynthesis

- H2O + NAD + 1-Hydroxy-2-naphthaldehyde ⇌ NADH + 2 H+ + 1-Hydroxy-2-naphthoate in the cytosol. rxn03921 (EC 1.2.1.-), encoded by 1590_._325_._peg_._2929.
- H2O + NAD + o-Formylbenzoic acid ⇌ NADH + 2 H+ + Phthalate in the cytosol. 2-formylbenzoate:NAD+ oxidoreductase (EC 1.2.1.78), encoded by 1590_._325_._peg_._2929.
Subsystem: Polycyclic aromatic hydrocarbon degradation

- NAD + trans-3-Chloro-2-propene-1-ol ⇌ NADH + H+ + 3-Chloroallyl aldehyde in the cytosol. trans-3-Chloro-2-propene-1-ol:NAD+ oxidoreductase (EC 1.1.1.1), encoded by 1590_._325_._peg_._1182 or 1590_._325_._peg_._1796 or 1590_._325_._peg_._1994 or 1590_._325_._peg_._2505 or 1590_._325_._peg_._316.
- NAD + cis-3-Chloro-2-propene-1-ol ⇌ NADH + H+ + cis-3-Chloroallyl aldehyde in the cytosol. cis-3-Chloro-2-propene-1-ol:NAD+ oxidoreductase (EC 1.1.1.1), encoded by 1590_._325_._peg_._1182 or 1590_._325_._peg_._1796 or 1590_._325_._peg_._1994 or 1590_._325_._peg_._2505 or 1590_._325_._peg_._316.
Subsystem: Chloroalkane and chloroalkene degradation

- S-Adenosyl-L-methionine + Apigenin ⇌ S-Adenosyl-homocysteine + H+ + Acacetin in the cytosol. S-Adenosyl-L-methionine:5,7,4'-trihydroxyflavone 4'-O-methyltransferase (EC 2.1.1.75), encoded by 1590_._325_._peg_._1150 or 1590_._325_._peg_._421.
Subsystem: Flavone and flavonol biosynthesis

- ACTN ⇌ (S)-Acetoin in the cytosol. (R)-Acetoin racemase (EC 5.1.2.4), encoded by 1590_._325_._peg_._1219.
Subsystem: Butanoate metabolism

- Isopentenyldiphosphate + Farnesyldiphosphate → PPi + H+ + trans,trans,cis-Geranylgeranyl diphosphate in the cytosol. Farnesyl diphosphate:Isopentenyl diphosphate farnesyl cistransferase (EC 2.5.1.-), encoded by 1590_._325_._peg_._896.
Subsystem: rubber biosynthesis

- H2O + NADP + Nitrite ⇌ NADPH + H+ + Nitrate in the cytosol. nitrite:NADP+ oxidoreductase (EC 1.7.1.2, 1.7.1.3), encoded by 1590_._325_._peg_._505.
Subsystem: Nitrogen metabolism

- DMAPP + Leachianone G ⇌ PPi + H+ + Sophoraflavanone G in the cytosol. dimethylallyl-diphosphate:leachianone-G 2''-dimethylallyltransferase (EC 2.5.1.71), encoded by 1590_._325_._peg_._1258.
Subsystem: sophoraflavanone G biosynthesis

- NAD + Galactitol 1-phosphate ⇌ NADH + L-Tagatose 6-phosphate in the cytosol. galactitol-1-phosphate:NAD+ oxidoreductase (EC 1.1.1.251), encoded by 1590_._325_._peg_._697.
Subsystem: galactitol degradation

- Phosphoenolpyruvate + Glycerone ⇌ Pyruvate + Glycerone-phosphate in the cytosol. Phosphoenolpyruvate:glycerone phosphotransferase (EC 2.7.1.121), encoded by 1590_._325_._peg_._1567 or 1590_._325_._peg_._1567 or 1590_._325_._peg_._1568 or (1590_._325_._peg_._1569 or 1590_._325_._peg_._1570).
Subsystem: glycerol degradation V

- NAD + 1-Alcohol ⇌ NADH + H+ + RCHO in the cytosol. primary_alcohol:NAD+ oxidoreductase (EC 1.1.1.1, 1.1.1.71), encoded by 1590_._325_._peg_._1182 or 1590_._325_._peg_._1796 or 1590_._325_._peg_._1994 or 1590_._325_._peg_._2505 or 1590_._325_._peg_._316.
- 2 Acetyl-CoA → CoA + Acetoacetyl-CoA in the cytosol. Acetyl-CoA:acetyl-CoA C-acetyltransferase (EC 2.3.1.9), no gene assigned.
Subsystem: Fatty Acid Degradation

- NAD + 6-Phospho-D-gluconate ⇌ NADH + CO2 + D-Ribulose5-phosphate in the cytosol. rxn11040 (EC 1.1.1.343, 1.1.1.44), encoded by 1590_._325_._peg_._1291 or 1590_._325_._peg_._2996.
Subsystem: heterolactic fermentation

- ADP [cytosol] + Phosphate [cytosol] + 4 H+ [extracellular] ⇌ H2O [cytosol] + ATP [cytosol] + 3 H+ [cytosol]. F(1)-ATPase (EC 3.6.3.14, 7.1.2.2), encoded by 1590_._325_._peg_._2114 and 1590_._325_._peg_._2115 and 1590_._325_._peg_._2116 and 1590_._325_._peg_._2117.
Subsystem: ATP biosynthesis

- L-Alanine ⇌ D-Alanine in the cytosol. alanine racemase (EC 5.1.1.1), encoded by 1590_._325_._peg_._1367 or 1590_._325_._peg_._1306.
- ATP + 2 D-Alanine → ADP + Phosphate + H+ + Ala-Ala in the cytosol. D-AlanineD-Alanine ligase (ADP-forming) (EC 6.3.2.4), no gene assigned.
Subsystem: D-Alanine metabolism

- L-Malate ⇌ H2O + Fumarate in the cytosol. (S)-malate hydro-lyase (fumarate-forming) (EC 4.2.1.2), encoded by 1590_._325_._peg_._2711.
Subsystem: Citrate cycle (TCA cycle)

- CTP + KDO → PPi + H+ + CMP-KDO in the cytosol. CTP:3-deoxy-D-manno-octulosonate cytidylyltransferase (EC 2.7.7.38), encoded by 1590_._325_._peg_._895.
Subsystem: Lipopolysaccharide biosynthesis

- D-Lactate + Ubiquinone-8 → Pyruvate + Ubiquinol-8 in the cytosol. D-lactate dehydrogenase (EC 1.1.-.-, 1.1.2.4, 1.1.5.-), encoded by 1590_._325_._peg_._65 or 1590_._325_._peg_._902.
Subsystem: superpathway of methylglyoxal degradation

- NADH + H+ + Ubiquinone-8 → NAD + Ubiquinol-8 in the cytosol. dihydronicotinamide adenine dinucleotide-coenzyme Q reductase (EC 1.6.5.2, 1.6.5.3, 1.6.5.9), encoded by 1590_._325_._peg_._2488.
Subsystem: aerobic respiration I (cytochrome c)

- H2O + 2'-Hydroxybiphenyl-2-sulfinate ⇌ Sulfite + 2-Biphenylol in the cytosol. 2'-hydroxybiphenyl-2-sulfinate sulfohydrolase (EC 3.13.1.3), encoded by 1590_._325_._peg_._1546 or 1590_._325_._peg_._1549 or 1590_._325_._peg_._1563.
Subsystem: dibenzothiophene desulfurization

- H2O + 3-Ketolactose ⇌ beta-D-Glucose + 3-Keto-beta-D-galactose in the cytosol. 3-Ketolactose galactohydrolase (EC 3.2.1.23), encoded by 1590_._325_._peg_._636.
Subsystem: lactose degradation II

- Violaxanthin ⇌ Neoxanthin in the cytosol. violaxanthin-neoxanthin isomerase (epoxide-opening) (EC 5.3.99.9), encoded by 1590_._325_._peg_._258 or 1590_._325_._peg_._417.
- 9'-cis-Neoxanthin ⇌ 9-cis-Violaxanthin in the cytosol. violaxanthin-neoxanthin isomerase (epoxide-opening) (EC 5.3.99.9), encoded by 1590_._325_._peg_._258 or 1590_._325_._peg_._417.
Subsystem: Carotenoid biosynthesis

- (Z)-Phenylacetaldehyde oxime ⇌ H2O + Benzyl cyanide in the cytosol. (Z)-phenylacetaldehyde-oxime hydro-lyase (EC 4.99.1.7), encoded by 1590_._325_._peg_._1367.
Subsystem: Cyanoamino acid metabolism

- Isopentenyldiphosphate + Geranylgeranyl diphosphate → PPi + H+ + pendp in the cytosol. geranylgeranyl-diphosphate:isopentenyl-diphosphate transtransferase (EC 2.5.1.81), encoded by (1590_._325_._peg_._1944 or 1590_._325_._peg_._2750) or 1590_._325_._peg_._2749.
Subsystem: ophiobolin F biosynthesis

- NADH + H+ + Chloral hydrate ⇌ H2O + NAD + Trichloroethanol in the cytosol. Trichloroethanol:NAD+ oxidoreductase (EC 1.1.1.1), encoded by 1590_._325_._peg_._1182 or 1590_._325_._peg_._1796 or 1590_._325_._peg_._1994 or 1590_._325_._peg_._2505 or 1590_._325_._peg_._316.
Subsystem: Metabolism of xenobiotics by cytochrome P450

- CMP-N-acetylneuraminate + GM3 ⇌ CMP + H+ + GD3 in the cytosol. CMP-N-acetylneuraminate:alpha-N-acetylneuraminyl-2,3-beta-D-galactoside alpha-2,8-N-acetylneuraminyltransferase (EC 2.4.99.8), encoded by 1590_._325_._peg_._1237.
- H2O + GM1 ⇌ Galactose + GM2 in the cytosol. D-Galactosyl-N-acetyl-D-galactosaminyl-(N-acetylneuraminyl)-D- galactosyl-D-glucosylceramide galactohydrolase (EC 3.2.1.23), encoded by 1590_._325_._peg_._636.
Subsystem: Glycosphingolipid biosynthesis - ganglio series

- H+ + 4-Carboxymuconolactone → CO2 + 3-oxoadipate-enol-lactone in the cytosol. 4-Carboxymuconolactone carboxy-lyase (EC 4.1.1.44), encoded by 1590_._325_._peg_._1814 or 1590_._325_._peg_._390.
- H2O + NAD + CO2 + Quinol → NADH + O2 + 2 H+ + 4-Hydroxybenzoate in the cytosol. 4-hydroxybenzoate,NADH:oxygen oxidoreductase (1-hydroxylating, decarboxylating) (EC 1.14.13.64), no gene assigned.
Subsystem: Benzoate degradation

- Homocysteine + S-Methyl-L-methionine ⇌ 2 L-Methionine + H+ in the cytosol. S-methylmethionine homocysteine transmethylase (EC 2.1.1.10), encoded by 1590_._325_._peg_._3015.
Subsystem: L-methionine salvage from L-homocysteine

- ATP + DMAPP ⇌ PPi + H+ + Isopentenyl-ATP in the cytosol. 2-Isopentenyl-diphosphate:ATP delta2-isopentenyltransferase (EC 2.5.1.-, 2.5.1.112), encoded by 1590_._325_._peg_._526.
- ADP + DMAPP ⇌ PPi + H+ + Isopentenyl-ADP in the cytosol. 2-Isopentenyl-diphosphate:ADP delta2-isopentenyltransferase (EC 2.5.1.-, 2.5.1.112), encoded by 1590_._325_._peg_._526.
Subsystem: Zeatin biosynthesis

- NADPH + H+ + N2-Acetyl-L-aminoadipyl-delta-phosphate → NADP + Phosphate + N2-Acetyl-L-aminoadipate semialdehyde in the cytosol. rxn04658 (EC 1.2.1.-), encoded by 1590_._325_._peg_._2929.
Subsystem: L-lysine biosynthesis V

- Farnesyldiphosphate ⇌ PPi + H+ + alpha-Farnesene in the cytosol. (2E,6E)-farnesyl-diphosphate lyase [(3E,6E)-alpha-farnesene-forming] (EC 4.2.3.46), encoded by 1590_._325_._peg_._882.
Subsystem: Sesquiterpenoid and triterpenoid biosynthesis

- PRPP + 5-FU ⇌ PPi + 5-Fluorouridine monophosphate in the cytosol. 5-fluorouridine monophosphate:diphosphate phospho-alpha-D-ribosyl-transferase (EC 2.4.2.10), encoded by 1590_._325_._peg_._1038.
- H2O + H+ + 5'-Deoxy-5-fluorocytidine ⇌ NH3 + Doxifluridine in the cytosol. 5'-deoxy-5-fluorocytidine aminohydrolase (EC 3.5.4.5), encoded by 1590_._325_._peg_._1240.
Subsystem: Drug metabolism - other enzymes

- H2O + Acrylamide → NH3 + Acrylate in the cytosol. AMID5 (EC 3.5.1.4), encoded by 1590_._325_._peg_._1432.
Subsystem: Styrene degradation

- CO2 + 2-Oxobutyrate ⇌ H+ + Methyloxaloacetate in the cytosol. methyloxaloacetate carboxy-lyase (2-oxobutanoate-forming) (EC 4.1.1.3), encoded by 1590_._325_._peg_._2646.
Subsystem: C5-Branched dibasic acid metabolism

- O2 + 2 p-hydroxyphenylpyruvate ⇌ 2 CO2 + 2 4-Hydroxyphenylacetate in the cytosol. 4-Hydroxyphenylpyruvate:oxygen oxidoreductase (decarboxylating) (EC 1.2.3.13), encoded by 1590_._325_._peg_._1113 or 1590_._325_._peg_._735 or 1590_._325_._peg_._737 or 1590_._325_._peg_._83 or 1590_._325_._peg_._85.
- NAD + 3,4-Dihydroxyphenylethyleneglycol ⇌ NADH + H+ + 3,4-Dihydroxymandelaldehyde in the cytosol. 3,4-Dihydroxyphenylethyleneglycol:NAD+ oxidoreductase (EC 1.1.1.1), encoded by 1590_._325_._peg_._1182 or 1590_._325_._peg_._1796 or 1590_._325_._peg_._1994 or 1590_._325_._peg_._2505 or 1590_._325_._peg_._316.
Subsystem: Tyrosine metabolism

- ATP + Sedoheptulose7-phosphate ⇌ ADP + H+ + Sedoheptulose 1,7-bisphosphate in the cytosol. ATP:Sedoheptulose 7-phosphate 1-phosphotransferase (EC 2.7.1.11), encoded by 1590_._325_._peg_._778 or (1590_._325_._peg_._2368 or 1590_._325_._peg_._2771).
Subsystem: sedoheptulose bisphosphate bypass

- NADP + D-glucose-6-phosphate ⇌ NADPH + H+ + 6-phospho-D-glucono-1-5-lactone in the cytosol. D-glucose-6-phosphate:NADP+ 1-oxidoreductase (EC 1.1.1.363, 1.1.1.49), encoded by 1590_._325_._peg_._1072.
Subsystem: pentose phosphate pathway (oxidative branch) I

- D-Arabinonate ⇌ H2O + 2-Dehydro-3-deoxy-D-xylonate in the cytosol. D-Arabinonate hydro-lyase (EC 4.2.1.5), encoded by 1590_._325_._peg_._1591.
Subsystem: superpathway of pentose and pentitol degradation

- NAD + CoA + 4MOP → NADH + CO2 + Isovaleryl-CoA in the cytosol. 4-methyl-2-oxopentanoate:NAD+ oxidoreductase (CoA-mehtylpropanoylating) (EC 1.2.1.25), no gene assigned.
Subsystem: L-leucine degradation I

- NADP + 2 PPi + H+ + Supraene → NADPH + 2 Farnesyldiphosphate in the cytosol. Squalene synthase (EC 2.5.1.21), no gene assigned.
Subsystem: superpathway of ergosterol biosynthesis I

- NAD + CoA + 3MOP → NADH + CO2 + 2-Methylbutyryl-CoA in the cytosol. (S)-3-methyl-2-oxopentanoate:NAD+ 2-oxidoreductase (CoA-methylbutanoylating) (EC 1.2.1.-, 1.2.1.25), no gene assigned.
Subsystem: L-isoleucine degradation I

- UDP-N-acetylglucosamine + Undecaprenylphosphate → UMP + Undecaprenyl diphospho N-acetyl-glucosamine in the cytosol. UDP-N-acetyl-D-glucosamine:undecaprenyl-phosphate N-acetyl-D-glucosamine phosphotransferase (EC 2.7.8.33), no gene assigned.
Subsystem: enterobacterial common antigen biosynthesis